mitocore_v1.01 (Rmayana/frontier-research-harness): Alanine and Aspartate Metabolism
Organism: an organism or community that the file does not name
5 reactions.
The model file names no subsystems; reactions are grouped by the subsystem or pathway that their identifiers have in BiGG, VMH, KEGG or MetaCyc, so a group may be only a fragment of its pathway.

1. glutamic-pyruvate transaminase (alanine aminotransferase) (R_ALATA_L), EC 2.6.1.2
   2-Oxoglutarate + L-Alanine <=> Pyruvate + L-Glutamate  (cytosol)

2. aspartate transaminase (R_ASPTA), EC 2.6.1.1
   2-Oxoglutarate + L-Aspartate <=> L-Glutamate + Oxaloacetate  (cytosol)

3. aspartate transaminase (R_ASPTAm), EC 2.6.1.1
   2-Oxoglutarate + L-Aspartate <=> L-Glutamate + Oxaloacetate  (mitochondrion)

4. asparagine synthetase (glutamine-hydrolyzing) (R_ASNS1), EC 6.3.5.4
   H2O + ATP + L-Aspartate + L-Glutamine => H + L-Glutamate + AMP + Diphosphate + L-Asparagine  (cytosol)

5. asparaginase (R_r0127)
   H2O + L-Asparagine => Ammonia + L-Aspartate  (cytosol)